Arginine and proline metabolism in Paenibacillus sanguinis 2301083 = DSM 16941
Subsystem of 1122925.3 (emmamglass/ProbioticsAndWomensHealth), a genome-scale metabolic model of Paenibacillus sanguinis 2301083 = DSM 16941. It holds 33 reactions and 47 genes.
The model file names no subsystems; reactions are grouped by the subsystem or pathway that their identifiers have in BiGG, VMH, KEGG or MetaCyc, so a group may be only a fragment of its pathway.
The model names genes by KEGG entries, such as pta:HPL003_26290. These are probably homologs, not this organism's own genes.

1. Urea-1-carboxylate amidohydrolase, EC 3.5.1.54
   Allophanate + H2O + 3 H+ -> 2 CO2 + 2 NH3  (cytosol)
   Genes: pta:HPL003_26290 or ndp:E2C04_14660

2. L-erythro-4-Hydroxyglutamate:2-oxoglutarate aminotransferase, EC 2.6.1.1, 2.6.1.23
   (2S,4R)-2-amino-4-hydroxypentanedioate + 2-Oxoglutarate <-> (2R)-2-hydroxy-4-oxopentanedioate + L-Glutamate  (cytosol)
   Genes: tphg:FUT81_09625

3. Amino-Acid N-Acetyltransferase, EC 2.3.1.1
   Acetyl-CoA + L-Glutamate -> CoA + N-Acetyl-L-glutamate + H+  (cytosol)
   Genes: taz:TREAZ_0755 or aqg:HRU87_06435 or kra:Krad_1137 or mfa:Mfla_2252 or mac:MA_0239 or hyc:E5678_07055 or rch:RUM_16170 or plen:EIM92_06680 or plut:EI981_08175 or fgi:OP10G_1289

4. 2-N-acetyl-L-ornithine:L-glutamate N-acetyltransferase, EC 2.3.1.35
   L-Glutamate + N-Acetylornithine <-> Ornithine + N-Acetyl-L-glutamate  (cytosol)
   Genes: plen:EIM92_06680

5. 2-N-acetyl-L-ornithine amidohydrolase, EC 3.5.1.14, 3.5.1.16
   H2O + N-Acetylornithine <-> Ornithine + Acetate  (cytosol)
   Genes: paea:R70723_12455

6. N-acetyl-L-citrulline amidohydrolase, EC 3.5.1.16
   N-Acetyl-L-citrulline + H2O <-> Citrulline + Acetate  (cytosol)
   Genes: paea:R70723_12455

7. Carbamoyl-phosphate:L-ornithine carbamoyltransferase, EC 2.1.3.3
   Ornithine + Carbamoylphosphate -> Phosphate + H+ + Citrulline  (cytosol)
   Genes: plut:EI981_26140

8. L-Ornithine Ammonia-Lyase (Cyclizing; L-Proline-Forming), EC 4.3.1.12
   Ornithine -> L-Proline + NH3  (cytosol)
   Genes: car:cauri_1343

9. Proline Racemase, EC 5.1.1.4
   L-Proline -> D-Proline  (cytosol)
   Genes: bagr:BA6348_08700 or paih:ASL14_06675

10. 1-pyrroline-5-carboxylate reductase, EC 1.5.1.2
   NADP + L-Proline <-> 1-Pyrroline-5-carboxylate + NADPH + 2 H+  (cytosol)
   Genes: plen:EIM92_14630 or bli:BL03773 or paeh:H70357_22080

11. 1-pyrroline-5-carboxylate reductase, EC 1.5.1.2
   NAD + L-Proline <-> NADH + 2 H+ + 1-Pyrroline-5-carboxylate  (cytosol)
   Genes: plen:EIM92_14630 or bli:BL03773 or paeh:H70357_22080

12. ACETYLGLUTKIN-RXN, EC 2.7.2.8
   ATP + N-Acetyl-L-glutamate <-> ADP + n-acetylglutamyl-phosphate  (cytosol)
   Genes: plut:EI981_26150

13. N-Acetyl-G-Glutamyl-Phosphate Reductase, Irreversible, Mitochondrial, EC 1.2.1.38
   n-acetylglutamyl-phosphate + NADPH + H+ <-> NADP + Phosphate + 2-Acetamido-5-oxopentanoate  (cytosol)
   Genes: plen:EIM92_06675

14. 2-N-acetyl-L-ornithine:2-oxoglutarate 5-aminotransferase, EC 2.6.1.11
   N-Acetylornithine + 2-Oxoglutarate <-> 2-Acetamido-5-oxopentanoate + L-Glutamate  (cytosol)
   Genes: plen:EIM92_06690

15. ATP-L-glutamate 5-phosphotransferase, EC 2.7.2.11
   ATP + L-Glutamate <-> ADP + L-Glutamyl 5-phosphate  (cytosol)
   Genes: plen:EIM92_14640

16. Glutamate-5-Semialdehyde Dehydrogenase, Glyoxysome, EC 1.2.1.41
   L-Glutamyl 5-phosphate + NADPH + H+ -> L-Glutamate5-semialdehyde + NADP + Phosphate  (cytosol)
   Genes: plen:EIM92_14635

17. HPROa, EC 1.5.1.2
   trans-4-Hydroxy-L-proline + NAD <-> 3-Hydroxy-L-1-pyrroline-5-carboxylate + NADH + 2 H+  (cytosol)
   Genes: plen:EIM92_14630 or bli:BL03773 or paeh:H70357_22080

18. L-hydroxyproline dehydrogenase (NADP), EC 1.5.1.2
   NADP + trans-4-Hydroxy-L-proline <-> NADPH + 2 H+ + 3-Hydroxy-L-1-pyrroline-5-carboxylate  (cytosol)
   Genes: plen:EIM92_14630 or bli:BL03773 or paeh:H70357_22080

19. Atp:L-Arginine Nomega-Phosphotransferase, EC 2.7.3.3
   L-Arginine + ATP <-> Phosphoarginine + ADP + H+  (cytosol)
   Genes: alp:LPB137_00180

20. 1-Pyrroline-4-hydroxy-2-carboxylate aminohydrolase (decyclizing), EC 3.5.4.22
   2,5-Dioxopentanoate + NH3 -> 1-Pyrroline-4-hydroxy-2-carboxylate + H2O + H+  (cytosol)
   Genes: bbe:BBR47_45620

21. Creatinine amidohydrolase, EC 3.5.2.10
   Creatinine + H2O <-> Creatine  (cytosol)
   Genes: tab:CIG75_11425 or pbj:VN24_18655 or crs:FQB35_12790

22. ARGDC, EC 4.1.1.19
   L-Arginine + H+ <-> Agmatine + CO2  (cytosol)
   Genes: plut:EI981_09060 or plut:EI981_00085

23. AGMATINE-DEIMINASE-RXN, EC 3.5.3.12
   H2O + Agmatine -> NH3 + N-Carbamoylputrescine  (cytosol)
   Genes: pow:IJ21_04440

24. N-Carbamoylputrescine amidohydrolase, EC 3.5.1.53
   N-Carbamoylputrescine + H2O + 2 H+ -> CO2 + NH3 + Putrescine  (cytosol)
   Genes: pow:IJ21_04450

25. Acetyl-Coa:Putrescine N-Acetyltransferase, EC 2.3.1.57
   Putrescine + Acetyl-CoA -> N-Acetylputrescine + CoA + H+  (cytosol)
   Genes: sje:AAV35_000985 or llp:GH975_05730 or piv:NCTC13079_00112 or kol:Kole_1186

26. rxn05124, EC 1.4.3.-, 1.4.3.M3
   gamma-L-Glutamylputrescine + H2O + O2 -> gamma-glutamyl-gamma-butyraldehyde + NH3 + H2O2  (cytosol)
   Genes: btt:HD73_0482

27. N-Methylimidazolidine-2,4-dione amidohydrolase (ATP-hydrolysing), EC 3.5.2.14
   N-Methylhydantoin + 2 H2O + ATP -> N-Carbamoylsarcosine + ADP + Phosphate + 2 H+  (cytosol)
   Genes: pdh:B9T62_18100 or pdh:B9T62_07685

28. carboxyspermidine carboxy-lyase (spermidine-forming), EC 4.1.1.-, 4.1.1.96
   (2S)-2-amino-5-[(3-aminopropyl)amino]pentanoate + H+ -> CO2 + Spermidine  (cytosol)
   Genes: plut:EI981_01365

29. carboxynorspermidine carboxy-lyase (norspermidine-forming), EC 4.1.1.-, 4.1.1.96
   (2S)-2-amino-4-[(3-aminopropyl)amino]butanoate + H+ -> Bis(3-aminopropyl)amine + CO2  (cytosol)
   Genes: plut:EI981_01365

30. N4-Acetylaminobutanal:NAD+ oxidoreductase, EC 1.2.1.3
   N4-Acetylaminobutanal + H2O + NAD <-> 4-Acetamidobutanoate + NADH + 2 H+  (cytosol)
   Genes: bxe:Bxe_B1418 or sld:T261_0279

31. 4-Aminobutyraldehyde:NAD+ oxidoreductase, EC 1.2.1.3
   4-Aminobutanal + H2O + NADP <-> GABA + NADPH + 2 H+  (cytosol)
   Genes: bxe:Bxe_B1418 or sld:T261_0279

32. 1-pyrroline dehydrogenase, EC 1.2.1.-, 1.2.1.19, 1.2.1.3
   H2O + NAD + 4-Aminobutanal <-> NADH + 2 H+ + GABA  (cytosol)
   Genes: bxe:Bxe_B1418 or sld:T261_0279

33. 4-Guanidinobutanamide amidohydrolase, EC 3.5.1.4
   4-Guanidinobutanamide + H2O -> 4-Guanidinobutanoate + NH3  (cytosol)
   Genes: vei:Veis_0353 or lagg:B0E33_10030

Genes: taz:TREAZ_0755, aqg:HRU87_06435, kra:Krad_1137, mfa:Mfla_2252, mac:MA_0239, hyc:E5678_07055, rch:RUM_16170, plen:EIM92_06680, plut:EI981_08175, fgi:OP10G_1289, pta:HPL003_26290, ndp:E2C04_14660, bagr:BA6348_08700, paih:ASL14_06675, sje:AAV35_000985, llp:GH975_05730, piv:NCTC13079_00112, kol:Kole_1186, tphg:FUT81_09625, plen:EIM92_14630, bli:BL03773, paeh:H70357_22080, alp:LPB137_00180, plen:EIM92_14635, bbe:BBR47_45620, plen:EIM92_06690, tab:CIG75_11425, pbj:VN24_18655, crs:FQB35_12790, paea:R70723_12455, plut:EI981_09060, plut:EI981_00085, btt:HD73_0482, pdh:B9T62_18100, pdh:B9T62_07685, plen:EIM92_06675, plut:EI981_01365, plut:EI981_26150, pow:IJ21_04450, bxe:Bxe_B1418, sld:T261_0279, plut:EI981_26140, vei:Veis_0353, lagg:B0E33_10030, plen:EIM92_14640, car:cauri_1343, pow:IJ21_04440